newOryzae (nachonase/corOryzae): Exchange reactions
Organism: an organism or community that the file does not name
136 reactions.

Boundary reactions, extracellular, closed by default: 1,3-beta-d-glucan; 4-hydroxyphenoxyacetate; acetate; adenine; 2-oxoglutarate; l-alanine; l-2-aminoadipate; anthranilate; d-arabinitol; d-arabinose; alpha-l-arabinan; l-arginine; l-asparagine; l-aspartate; beta-alanine; beta-d-glucose; decanoate; laurate; myristate; pentadecanoate; palmitate; hexadecenoate; hexadecadienoate; heptadecanoate; heptadecenoate; stearate; oleate; linoleate; linolenate; arachidate; butyrate; valerate; hexanoate; heptanoate; octanoate; nonanoate; cellobiono-1,5-lactone; cellobiose; cellulose; chitobiose; chitin; chitosan; choline; l-citrulline; cyanate; l-cysteine; cytosine; d-glucose; ethylnitronate; fmn; formate; d-fructose; fumarate; gamma-aminobutyrate; glycerol; d-galactose; d-glucono-1,5-lactone; d-glucosamine; l-glutamine; l-glutamate; glycine; glycolate; glycogen; guanine; h2s; sulfite; l-homocysteine; l-histidine; nitrite; nitrate; hypoxanthine; isocitrate; l-iditol; l-isoleucine; lactose; l-arabinitol; l-arabinose; l-leucine; (s)-lactate; l-ribulose; l-lysine; (s)-malate; d-mannose; mannans; melibiose; l-methionine; methanol; maltose; maltotriose; d-mannitol; myo-inositol; n-acetyl-d-glucosamine; nicotinamide; oxaloacetate; l-ornithine; oxalate; phenylacetate; 4-aminobenzoate; l-phenylalanine; phenoxyacetate; l-proline; propionate; pyruvate; quinolinate; raffinose; glutathione; d-ribose; l-serine; l-sorbose; starch; sucrose; succinate; sulfur; l-threonine; alpha,alpha-trehalose; l-tryptophan; l-tyrosine; uracil; urea; uridine; l-valine; xanthine; xylitol; d-xylose; xylans.
Boundary reactions, extracellular, leaves the system: biomass; co2; h2o.
Boundary reactions, extracellular, enters the system: alpha-d-glucose; nh3; o2; phosphate; pimelate; sulfate; thiamin.
Boundary reactions, cytosol, closed by default: nicotinate.